Transport [c, g] in Saccharomyces cerevisiae S288C
Subsystem of Model Exported from COBRA Toolbox (hongzhonglu/yeast_GEM_multi_omics_analysis), a genome-scale metabolic model of Saccharomyces cerevisiae S288C. It holds 16 reactions and 4 genes.

1. GDP-mannose antiport
   GDP-alpha-D-mannose (s_0743) + GMP (s_0783) → GDP-alpha-D-mannose (s_0744) + GMP (s_0782)  (cytoplasm)
   Genes: VRG4 [YGL225W]

2. GDP-alpha-D-mannose transport
   GDP-alpha-D-mannose (s_0743) ⇌ GDP-alpha-D-mannose (s_0744)  (cytoplasm)
   Genes: VRG4 [YGL225W]

3. UDPgalactose transport
   UDP-D-galactose (s_1541) → UDP-D-galactose (s_1542)  (cytoplasm)
   Genes: HUT1 [YPL244C]

4. GDP transport
   GDP (s_0740) ⇌ GDP (s_0739)  (cytoplasm)

5. H+ diffusion
   H+ (s_0794) ⇌ H+ (s_0797)  (cytoplasm)

6. water diffusion
   H2O (s_0803) ⇌ H2O (s_0806)  (cytoplasm)

7. ceramide transport
   ceramide backbone (s_3721) → ceramide backbone (s_3722)  (cytoplasm)
   Note: pseudo-reaction part of the SLIMEr formalism (PR #112); units in mg/gDWh

8. inositol phosphomannosylinositol phosphoceramide transport
   inositol phosphomannosylinositol phosphoceramide backbone (s_0859) → inositol phosphomannosylinositol phosphoceramide backbone (s_3723)  (cytoplasm)
   Note: pseudo-reaction part of the SLIMEr formalism (PR #112); units in mg/gDWh

9. inositol-P-ceramide transport
   inositol-P-ceramide backbone (s_0892) → inositol-P-ceramide backbone (s_3724)  (cytoplasm)
   Note: pseudo-reaction part of the SLIMEr formalism (PR #112); units in mg/gDWh

10. mannosylinositol phosphorylceramide transport
   mannosylinositol phosphorylceramide backbone (s_1114) → mannosylinositol phosphorylceramide backbone (s_3725)  (cytoplasm)
   Note: pseudo-reaction part of the SLIMEr formalism (PR #112); units in mg/gDWh

11. Calcium-transporting ATPase 2 (EC 3.6.3.8) (Golgi Ca(2+)-ATPase)
   H2O + Ca(2+) + ATP → H+ + phosphate + Ca(2+) + ADP  (cytoplasm)
   Genes: PMR1 [YGL167C]
   Note: added after new annotation (PR #142)

12. Anion/proton exchange transporter GEF1 (CLC protein GEF1) (ClC-A) (ClC-Y1) (Voltage-gated chloride channel) [Cleaved into: GEF1 N-terminal; GEF1 C-terminal]
   chloride (s_3926) ⇌ chloride (s_3778)  (cytoplasm)
   Genes: GEF1 [YJR040W]
   Note: added after new annotation (PR #142)

13. phosphate transport
   phosphate (s_1322) ⇌ phosphate (s_1325)  (cytoplasm)

14. UDP transport
   UDP (s_1538) ⇌ UDP (s_1539)  (cytoplasm)
   Note: added after Gapfilling (PR #185); unknown transporter

15. UMP transport
   UMP (s_1545) ⇌ UMP (s_1546)  (cytoplasm)

16. UDP-N-acetyl-alpha-D-glucosamine transport
   UDP-N-acetyl-alpha-D-glucosamine (s_1544) ⇌ UDP-N-acetyl-alpha-D-glucosamine (s_4025)  (cytoplasm)

Genes: VRG4, HUT1, PMR1, GEF1